Phenylalanine metabolism in Staphylococcus aureus M0035
Subsystem of AGORA2 Staphylococcus aureus M0035, a genome-scale metabolic model of Staphylococcus aureus M0035, version 2.01. It holds 11 reactions and 11 genes.

1. 3-deoxy-D-arabino-heptulosonate 7-phosphate synthetase, EC 4.1.2.15
   D-Erythrose 4-phosphate + H2O + Phosphoenolpyruvate → 2-Dehydro-3-deoxy-D-arabino-heptonate 7-phosphate + phosphate  (cytosol)
   Genes: SWG_RS10335 and unknown genes

2. 3-dehydroquinate synthase, EC 4.2.3.4
   2-Dehydro-3-deoxy-D-arabino-heptonate 7-phosphate → 3-Dehydroquinate + phosphate  (cytosol)
   Genes: SWG_RS08725

3. 3-dehydroquinate dehydratase, irreversible, EC 4.2.1.10
   3-Dehydroquinate → 3-Dehydroshikimate + H2O  (cytosol)
   Genes: SWG_RS05575

4. shikimate dehydrogenase, EC 1.1.1.25
   3-Dehydroshikimate + H+ + NADPH ⇌ NADP+ + Shikimate  (cytosol)
   Genes: SWG_RS09660

5. shikimate kinase, EC 2.7.1.71
   ATP + Shikimate → ADP + H+ + Shikimate 5-phosphate  (cytosol)
   Genes: 1157006.3.1063_1.peg

6. 3-phosphoshikimate 1-carboxyvinyltransferase, EC 2.5.1.19
   Phosphoenolpyruvate + Shikimate 5-phosphate ⇌ 5-O-(1-Carboxyvinyl)-3-phosphoshikimate + phosphate  (cytosol)
   Genes: 1157006.3.928_6.peg

7. chorismate synthase, EC 4.2.3.5
   5-O-(1-Carboxyvinyl)-3-phosphoshikimate → chorismate + phosphate  (cytosol)
   Genes: 1157006.3.930.peg

8. chorismate mutase, EC 5.4.99.5
   chorismate → Prephenate  (cytosol)
   Genes: 1157006.3.1257_10.peg

9. L-arogenate:2-oxoglutarate aminotransferase, EC 2.6.1.57
   L-Arogenate + Oxaloacetate ⇌ L-aspartate + Prephenate  (cytosol)
   Genes: 1157006.3.1456_21.peg or 1157006.3.211_17.peg

10. prephenate dehydratase, EC 4.2.1.51
   H+ + Prephenate → CO2 + H2O + keto-phenylpyruvate  (cytosol)
   Genes: 1157006.3.1435_13.peg

11. Phenylalanine Transaminase, EC 2.6.1.1, 2.6.1.42, 2.6.1.5, 2.6.1.57, 2.6.1.58, 2.6.1.9
   2-Oxoglutarate + L-phenylalanine ⇌ L-glutamate + keto-phenylpyruvate  (cytosol)
   Genes: 1157006.3.1456_21.peg or 1157006.3.211_17.peg